Propanoate metabolism in Staphylococcus aureus M0676
Subsystem of AGORA2 Staphylococcus aureus M0676, a genome-scale metabolic model of Staphylococcus aureus M0676, version 2.01. It holds 5 reactions and 7 genes.

- Acetoacetate + ATP + Coenzyme A => Acetoacetyl-CoA + AMP + Diphosphate in the cytosol. Acetoacetyl Coenzyme A:Acetate Coa-Transferase (EC 6.2.1.16), encoded by (U35_RS06760 or U35_RS04925 or U35_RS04660) and unknown gene. Rhea 16120; KEGG R01357; MetaNetX MNXR95136.
- 2-Oxobutanoate + Coenzyme A => Formate + Propanoyl-CoA in the cytosol. 2-Oxobutanoate formate lyase (EC 2.3.1.54), encoded by U35_RS04885. MetaNetX MNXR3938.
- hydrogenphosphate + Propanoyl-CoA => Coenzyme A + Propanoyl phosphate in the cytosol. Phosphate acetyltransferase (EC 2.3.1.8), encoded by U35_RS06825. MetaNetX MNXR4501.
- ADP + Propanoyl phosphate <=> ATP + Propionate in the cytosol. Propionate kinase (EC 2.7.2.1), encoded by U35_RS12060. MetaNetX MNXR4375.
- ATP + Coenzyme A + Propionate => ADP + hydrogenphosphate + Propanoyl-CoA in the cytosol. Acetate Coenzyme A Ligase (ADP-Forming) (EC 6.2.1.13), encoded by U35_RS12170 and unknown gene. MetaNetX MNXR95221.

Genes: U35_RS06760, U35_RS04925, U35_RS04660, U35_RS12170, U35_RS04885, U35_RS12060, U35_RS06825